One subsystem of Lactobacillus equicursoris DSM 19284 = JCM 14600 = CIP 110162 (Tjmoutinho/Lactobacillus), a genome-scale metabolic model of Lactobacillus equicursoris DSM 19284 = JCM 14600 = CIP 110162: 6 reactions and 7 genes.
The model file names no subsystems; reactions are grouped by the subsystem or pathway that their identifiers have in BiGG, VMH, KEGG or MetaCyc, so a group may be only a fragment of its pathway.

reaction | equation | compartment | EC | gene rule | PMID
(S)-2-Methyl-3-oxopropanoyl-CoA:pyruvate carboxyltransferase | Pyruvate + D-methylmalonyl-CoA <-> Oxaloacetate + Propionyl-CoA | cytosol | 2.1.3.1 | 1293597_._4_._peg_._1293 | -
Malonyl-CoA:pyruvate carboxytransferase | Pyruvate + Malonyl-CoA <-> Acetyl-CoA + Oxaloacetate | cytosol | 2.1.3.1 | 1293597_._4_._peg_._1293 | -
propanoyl-CoA:phosphate propanoyltransferase | Phosphate + Propionyl-CoA <-> CoA + Propionyl phosphate | cytosol | 2.3.1.-, 2.3.1.222, 2.3.1.8 | 1293597_._4_._peg_._71 | -
ATP:propanoate phosphotransferase | ATP + Propionate <-> ADP + Propionyl phosphate | cytosol | 2.7.2.1, 2.7.2.15 | 1293597_._4_._peg_._30 or 1293597_._4_._peg_._493 | -
3-oxopropanoate:NADP+ oxidoreductase (CoA-malonylating) | NADP + CoA + 3-Oxopropanoate <-> NADPH + H+ + Malonyl-CoA | cytosol | 1.2.1.-, 1.2.1.18, 1.2.1.75 | 1293597_._4_._peg_._655 | -
2-Hydroxybutyrate:NAD+ oxidoreductase | NAD + 2-Hydroxybutyrate <-> NADH + H+ + 2-Oxobutyrate | cytosol | 1.1.1.27 | 1293597_._4_._peg_._1037 or 1293597_._4_._peg_._1425 | -

Subsystem: Propanoate metabolism